Carnitine shuttle in Homo sapiens
Subsystem of Human_S_4_DEF (opencobra/cobratoolbox), a genome-scale metabolic model of Homo sapiens. It holds 111 reactions.

1. Carnitine O-palmitoyltransferase
   Adrenyl coenzyme A + L-Carnitine → Adrenyl carnitine + CoA  (cytosol)

2. Transport into the mitochondria (carnitine)
   Adrenyl carnitine [cytosol] → Adrenyl carnitine [mitochondrion]

3. Carnitine transferase
   Adrenyl carnitine + CoA → Adrenyl coenzyme A + L-Carnitine  (mitochondrion)

4. Carnitine O-aceyltransferase, mitochondrial
   CoA + Propionyl-carnitine ⇌ L-Carnitine + Propanoyl-CoA  (mitochondrion)

5. 2,6 dimethylheptanoly CoA carnitine transferase
   CoA + 2,6 dimethylheptanoyl carnitine ⇌ L-Carnitine + 2,6 dimethylheptanoyl-CoA  (mitochondrion)

6. DMNONCRNCPT2
   CoA + 4,8 dimethylnonanoyl carnitine ⇌ L-Carnitine + 4,8 dimethylnonanoyl-CoA  (mitochondrion)

7. Carnitine transferase
   Arachidyl coenzyme A + L-Carnitine → Arachidyl carnitine + CoA  (cytosol)

8. Transport into the mitochondria (carnitine)
   Arachidyl carnitine [cytosol] → Arachidyl carnitine [mitochondrion]

9. Carnitine transferase
   Arachidyl carnitine + CoA → Arachidyl coenzyme A + L-Carnitine  (mitochondrion)

10. Carnitine O-palmitoyltransferase, EC 2.3.1.21
   L-Carnitine + Palmitoyl-CoA (n-C16:0CoA) → CoA + L-Palmitoylcarnitine  (cytosol)

11. C160 transport into the mitochondria
   L-Palmitoylcarnitine [cytosol] → L-Palmitoylcarnitine [mitochondrion]

12. C160 transport into the mitochondria, EC 2.3.1.21
   CoA + L-Palmitoylcarnitine → L-Carnitine + Palmitoyl-CoA (n-C16:0CoA)  (mitochondrion)

13. Carnitine O-palmitoyltransferase
   L-Carnitine + Hexadecenoyl-CoA (n-C16:1CoA) → CoA + Hexadecenoyl carnitine  (cytosol)

14. C161 transport into the mitochondria
   Hexadecenoyl carnitine [cytosol] → Hexadecenoyl carnitine [mitochondrion]

15. C161 transport into the mitochondria
   CoA + Hexadecenoyl carnitine → L-Carnitine + Hexadecenoyl-CoA (n-C16:1CoA)  (mitochondrion)

16. Carnitine O-palmitoyltransferase
   L-Carnitine + Trans-Hexadec-2-enoyl-CoA → CoA + Trans-Hexadec-2-enoyl carnitine  (cytosol)

17. C161 transport into the mitochondria
   Trans-Hexadec-2-enoyl carnitine [cytosol] → Trans-Hexadec-2-enoyl carnitine [mitochondrion]

18. C161 transport into the mitochondria
   CoA + Trans-Hexadec-2-enoyl carnitine → L-Carnitine + Trans-Hexadec-2-enoyl-CoA  (mitochondrion)

19. Carnitine O-stearoyl transferase
   L-Carnitine + Stearoyl-CoA (n-C18:0CoA) → CoA + Stearoylcarnitine  (cytosol)

20. C180 transport into the mitochondria
   Stearoylcarnitine [cytosol] → Stearoylcarnitine [mitochondrion]

21. Carnitine O-stearoyl transferase
   CoA + Stearoylcarnitine → L-Carnitine + Stearoyl-CoA (n-C18:0CoA)  (mitochondrion)

22. Carnitine octadecenoyl transferase
   L-Carnitine + Octadecenoyl-CoA (n-C18:1CoA) → CoA + Octadecenoyl carnitine  (cytosol)

23. C181 transport into the mitochondria
   Octadecenoyl carnitine [cytosol] → Octadecenoyl carnitine [mitochondrion]

24. Carnitine octadecenoyl transferase
   CoA + Octadecenoyl carnitine → L-Carnitine + Octadecenoyl-CoA (n-C18:1CoA)  (mitochondrion)

25. Carnitine C20:4 transferase
   C20:4-CoA + L-Carnitine → C20:4 carnitine + CoA  (cytosol)

26. Arachidonic acid transport into the mitochondria
   C20:4 carnitine [cytosol] → C20:4 carnitine [mitochondrion]

27. Arachidonic acid transport into the mitochondria
   C20:4 carnitine + CoA → C20:4-CoA + L-Carnitine  (mitochondrion)

28. Carnitine C22:6 transferase
   Cervonyl coenzyme A + L-Carnitine → Cervonyl carnitine + CoA  (cytosol)

29. C226 transport into the mitochondria
   Cervonyl carnitine [cytosol] → Cervonyl carnitine [mitochondrion]

30. C226 transport into the mitochondria
   Cervonyl carnitine + CoA → Cervonyl coenzyme A + L-Carnitine  (mitochondrion)

31. Carnitine O-palmitoyltransferase
   Clupanodonyl CoA + L-Carnitine → Clupanodonyl carnitine + CoA  (cytosol)

32. Transport into the mitochondria (carnitine)
   Clupanodonyl carnitine [cytosol] → Clupanodonyl carnitine [mitochondrion]

33. Carnitine transferase
   Clupanodonyl carnitine + CoA → Clupanodonyl CoA + L-Carnitine  (mitochondrion)

34. CSNAT
   Acetyl-CoA + L-Carnitine → O Acetylcarnitine + CoA  (cytosol)

35. Carnitine O acetyltransferase, EC 2.3.1.7
   Acetyl-CoA + L-Carnitine ⇌ O Acetylcarnitine + CoA  (cytosol)

36. Carnitine O-aceyltransferase, peroxisomal
   L-Carnitine + Propanoyl-CoA ⇌ CoA + Propionyl-carnitine  (peroxisome)

37. Transport into the cytosol from peroxisome (carnitine)
   Propionyl-carnitine [peroxisome] → Propionyl-carnitine [cytosol]

38. Transport into the mitochondria from cytosol (carnitine)
   Propionyl-carnitine [cytosol] → Propionyl-carnitine [mitochondrion]

39. Carnitine O-palmitoyltransferase
   L-Carnitine + Docosa-4,7,10,13,16-pentaenoyl coenzyme A → CoA + Docosa-4,7,10,13,16-pentaenoyl carnitine  (cytosol)

40. Transport into the mitochondria (carnitine)
   Docosa-4,7,10,13,16-pentaenoyl carnitine [cytosol] → Docosa-4,7,10,13,16-pentaenoyl carnitine [mitochondrion]

41. Carnitine transferase
   CoA + Docosa-4,7,10,13,16-pentaenoyl carnitine → L-Carnitine + Docosa-4,7,10,13,16-pentaenoyl coenzyme A  (mitochondrion)

42. Carnitine O-palmitoyltransferase
   L-Carnitine + Dihomo-gamma-linolenyl coenzyme A → CoA + Dihomo-gamma-linolenyl carnitine  (cytosol)

43. Transport into the mitochondria (carnitine)
   Dihomo-gamma-linolenyl carnitine [cytosol] → Dihomo-gamma-linolenyl carnitine [mitochondrion]

44. Carnitine transferase
   CoA + Dihomo-gamma-linolenyl carnitine → L-Carnitine + Dihomo-gamma-linolenyl coenzyme A  (mitochondrion)

45. Carnitine fatty-acyl transferase
   L-Carnitine + 2,6 dimethylheptanoyl-CoA ⇌ CoA + 2,6 dimethylheptanoyl carnitine  (cytosol)

46. 2,6 dimethylheptanoyl crn transport
   2,6 dimethylheptanoyl carnitine [cytosol] ⇌ 2,6 dimethylheptanoyl carnitine [mitochondrion]

47. DMNONCOACRNCPT1
   L-Carnitine + 4,8 dimethylnonanoyl-CoA ⇌ CoA + 4,8 dimethylnonanoyl carnitine  (cytosol)

48. 4,8 dimethylnonanoyl crn transport
   4,8 dimethylnonanoyl carnitine [cytosol] ⇌ 4,8 dimethylnonanoyl carnitine [mitochondrion]

49. Carnitine O-palmitoyltransferase
   L-Carnitine + Eicosatetranoyl coenzyme A → CoA + Eicosatetranoyl carnitine  (cytosol)

50. Transport into the mitochondria (carnitine)
   Eicosatetranoyl carnitine [cytosol] → Eicosatetranoyl carnitine [mitochondrion]

51. Carnitine transferase
   CoA + Eicosatetranoyl carnitine → L-Carnitine + Eicosatetranoyl coenzyme A  (mitochondrion)

52. Carnitine O-palmitoyltransferase
   L-Carnitine + Trans-Octadec-2-enoyl-CoA → CoA + Elaidic carnitine  (cytosol)

53. Transport into the mitochondria (carnitine)
   Elaidic carnitine [cytosol] → Elaidic carnitine [mitochondrion]

54. Carnitine transferase
   CoA + Elaidic carnitine → L-Carnitine + Trans-Octadec-2-enoyl-CoA  (mitochondrion)

55. Carnitine O-palmitoyltransferase
   L-Carnitine + Hexacosanoyl CoA n C260CoA → CoA + Hexacosanoyl carnitine  (cytosol)

56. Transport into the mitochondria (carnitine)
   Hexacosanoyl carnitine [cytosol] → Hexacosanoyl carnitine [mitochondrion]

57. Carnitine transferase
   CoA + Hexacosanoyl carnitine → L-Carnitine + Hexacosanoyl CoA n C260CoA  (mitochondrion)

58. Carnitine fatty-acyl transferase
   L-Carnitine + Heptadecanoyl coa → CoA + Heptadecanoyl carnitine  (cytosol)

59. Heptadecanoate transport into the mitochondria
   Heptadecanoyl carnitine [cytosol] → Heptadecanoyl carnitine [mitochondrion]

60. Heptadecanoate transport into the mitochondria
   CoA + Heptadecanoyl carnitine → L-Carnitine + Heptadecanoyl coa  (mitochondrion)

61. Carnitine O-palmitoyltransferase
   L-Carnitine + Lignocericyl coenzyme A → CoA + Lignoceryl carnitine  (cytosol)

62. Transport into the mitochondria (carnitine)
   Lignoceryl carnitine [cytosol] → Lignoceryl carnitine [mitochondrion]

63. Transport into the mitochondria (carnitine)
   CoA + Lignoceryl carnitine → L-Carnitine + Lignocericyl coenzyme A  (mitochondrion)

64. Carnitine O-palmitoyltransferase
   L-Carnitine + Linoelaidyl coenzyme A → CoA + Linoelaidyl carnitine  (cytosol)

65. Transport into the mitochondria (carnitine)
   Linoelaidyl carnitine [cytosol] → Linoelaidyl carnitine [mitochondrion]

66. Carnitine transferase
   CoA + Linoelaidyl carnitine → L-Carnitine + Linoelaidyl coenzyme A  (mitochondrion)

67. Carnitine O-palmitoyltransferase
   L-Carnitine + Linoleic coenzyme A → CoA + Linoleyl carnitine  (cytosol)

68. Transport into the mitochondria (carnitine)
   Linoleyl carnitine [cytosol] → Linoleyl carnitine [mitochondrion]

69. Carnitine transferase
   CoA + Linoleyl carnitine → L-Carnitine + Linoleic coenzyme A  (mitochondrion)

70. Carnitine O-palmitoyltransferase
   L-Carnitine + Alpha-Linolenoyl-CoA → CoA + Alpha-linolenyl carnitine  (cytosol)

71. Transport into the mitochondria (carnitine)
   Alpha-linolenyl carnitine [cytosol] → Alpha-linolenyl carnitine [mitochondrion]

72. Carnitine transferase
   CoA + Alpha-linolenyl carnitine → L-Carnitine + Alpha-Linolenoyl-CoA  (mitochondrion)

73. Carnitine O-palmitoyltransferase
   L-Carnitine + Gamma-linolenoyl-CoA → CoA + Gamma-linolenyl carnitine  (cytosol)

74. Transport into the mitochondria (carnitine)
   Gamma-linolenyl carnitine [cytosol] → Gamma-linolenyl carnitine [mitochondrion]

75. Carnitine transferase
   CoA + Gamma-linolenyl carnitine → L-Carnitine + Gamma-linolenoyl-CoA  (mitochondrion)

76. Carnitine O-palmitoyltransferase
   L-Carnitine + Nervonyl coenzyme A → CoA + Nervonyl carnitine  (cytosol)

77. Transport into the mitochondria (carnitine)
   Nervonyl carnitine [cytosol] → Nervonyl carnitine [mitochondrion]

78. Carnitine transferase
   CoA + Nervonyl carnitine → L-Carnitine + Nervonyl coenzyme A  (mitochondrion)

79. Carnitine fatty-acyl transferase
   L-Carnitine + Pentadecanoyl Coenzyme A → CoA + Pendtadenoyl carnitine  (cytosol)

80. Pentadecanoate transport into the mitochondria
   Pendtadenoyl carnitine [cytosol] → Pendtadenoyl carnitine [mitochondrion]

81. Pentadecanoate transport into the mitochondria
   CoA + Pendtadenoyl carnitine → L-Carnitine + Pentadecanoyl Coenzyme A  (mitochondrion)

82. Carnitine fatty-acyl transferase
   Rtotal2coa c + L-Carnitine → Rtotal2crn c + CoA  (cytosol)

83. R group transport into the mitochondria
   Rtotal2crn c [cytosol] → Rtotal2crn c [mitochondrion]

84. R group transport into the mitochondria
   Rtotal2crn c + CoA → Rtotal2coa c + L-Carnitine  (mitochondrion)

85. Carnitine fatty-acyl transferase
   Rtotal3coa c + L-Carnitine → Rtotal3crn c + CoA  (cytosol)

86. R group transport into the mitochondria
   Rtotal3crn c [cytosol] → Rtotal3crn c [mitochondrion]

87. R group transport into the mitochondria
   Rtotal3crn c + CoA → Rtotal3coa c + L-Carnitine  (mitochondrion)

88. Carnitine fatty-acyl transferase
   Rtotalcoa c + L-Carnitine → Rtotalcrn c + CoA  (cytosol)

89. R group transport into the mitochondria
   Rtotalcrn c [cytosol] → Rtotalcrn c [mitochondrion]

90. R group transport into the mitochondria
   Rtotalcrn c + CoA → Rtotalcoa c + L-Carnitine  (mitochondrion)

91. Carnitine O-palmitoyltransferase
   L-Carnitine + Stearidonyl coenzyme A → CoA + Stearidonyl carnitine  (cytosol)

92. Transport into the mitochondria (carnitine)
   Stearidonyl carnitine [cytosol] → Stearidonyl carnitine [mitochondrion]

93. Carnitine transferase
   CoA + Stearidonyl carnitine → L-Carnitine + Stearidonyl coenzyme A  (mitochondrion)

94. Carnitine O-palmitoyltransferase
   L-Carnitine + Tetracosapentaenoyl coenzyme A, n-3 → CoA + Tetracosapentaenoyl carnitine  (cytosol)

95. Transport into the mitochondria (carnitine)
   Tetracosapentaenoyl carnitine [cytosol] → Tetracosapentaenoyl carnitine [mitochondrion]

96. Carnitine transferase
   CoA + Tetracosapentaenoyl carnitine → L-Carnitine + Tetracosapentaenoyl coenzyme A, n-3  (mitochondrion)

97. Carnitine O-palmitoyltransferase
   L-Carnitine + Tetracosapentaenoyl coenzyme A, n-6 → CoA + Tetracosapentaenoyl carnitine  (cytosol)

98. Transport into the mitochondria (carnitine)
   Tetracosapentaenoyl carnitine [cytosol] → Tetracosapentaenoyl carnitine [mitochondrion]

99. Carnitine transferase
   CoA + Tetracosapentaenoyl carnitine → L-Carnitine + Tetracosapentaenoyl coenzyme A, n-6  (mitochondrion)

100. Carnitine O-palmitoyltransferase
   L-Carnitine + Tetracosatetraenoyl coenzyme A → CoA + Tetracosatetraenoyl carnitine  (cytosol)

101. Transport into the mitochondria (carnitine)
   Tetracosatetraenoyl carnitine [cytosol] → Tetracosatetraenoyl carnitine [mitochondrion]

102. Carnitine transferase
   CoA + Tetracosatetraenoyl carnitine → L-Carnitine + Tetracosatetraenoyl coenzyme A  (mitochondrion)

103. Carnitine O-palmitoyltransferase
   L-Carnitine + Timnodonyl coenzyme A → CoA + Timnodonyl carnitine  (cytosol)

104. Transport into the mitochondria (carnitine)
   Timnodonyl carnitine [cytosol] → Timnodonyl carnitine [mitochondrion]

105. Carnitine transferase
   CoA + Timnodonyl carnitine → L-Carnitine + Timnodonyl coenzyme A  (mitochondrion)

106. Carnitine O-palmitoyltransferase
   L-Carnitine + Tetradecanoyl-CoA (n-C14:0CoA) → CoA + Tetradecanoyl carnitine  (cytosol)

107. Transport into the mitochondria (carnitine)
   Tetradecanoyl carnitine [cytosol] → Tetradecanoyl carnitine [mitochondrion]

108. Carnitine transferase
   CoA + Tetradecanoyl carnitine → L-Carnitine + Tetradecanoyl-CoA (n-C14:0CoA)  (mitochondrion)

109. Carnitine O-palmitoyltransferase
   L-Carnitine + Vaccenyl coenzyme A → CoA + Vaccenyl carnitine  (cytosol)

110. Transport into the mitochondria (carnitine)
   Vaccenyl carnitine [cytosol] → Vaccenyl carnitine [mitochondrion]

111. Carnitine transferase
   CoA + Vaccenyl carnitine → L-Carnitine + Vaccenyl coenzyme A  (mitochondrion)